KBase model GCF_000092785.1: Lipopolysaccharide Biosynthesis / Recycling
Organism: Waddlia chondrophila WSU 86-1044
10 reactions.
The model file names no subsystems; reactions are grouped by the subsystem or pathway that their identifiers have in BiGG, VMH, KEGG or MetaCyc, so a group may be only a fragment of its pathway.

- ATP + heptosyl-heptosyl-kdo2-lipidA -> ADP + 4 H+ + phospho-heptosyl-heptosyl-kdo2-lipidA in the cytosol. LPS heptose kinase I (LPS core synthesis), no gene assigned.
- ADP-L-glycero-D-manno-heptose + phospho-heptosyl-heptosyl-kdo2-lipidA -> ADP + heptosyl-phospho-heptosyl-heptosyl-kdo2-lipidA in the cytosol. heptosyltransferase III (LPS core synthesis), no gene assigned.
- ATP + heptosyl-phospho-heptosyl-heptosyl-kdo2-lipidA -> ADP + H+ + phospho-heptosyl-phospho-heptosyl-heptosyl-kdo2-lipidA in the cytosol. LPS heptose kinase II (LPS core synthesis), no gene assigned.
- CMP-KDO + phospho-heptosyl-phospho-heptosyl-heptosyl-kdo2-lipidA -> CMP + H+ + kdo-phospho-heptosyl-phospho-heptosyl-heptosyl-kdo2-lipidA in the cytosol. 3-deoxy-D-manno-octulosonic acid transferase III (LPS core biosynthesis), no gene assigned.
- 4 H+ + dTDP-rhamnose + kdo-phospho-heptosyl-phospho-heptosyl-heptosyl-kdo2-lipidA -> dTDP + inner core oligosaccharide lipid A in the cytosol. rhamnosyltransferase I (LPS core biosynthesis), no gene assigned.
- UDP-glucose + inner core oligosaccharide lipid A -> UDP + 4 H+ + glucosyl-inner core oligosaccharide lipid A in the cytosol. glucosyltransferase I (LPS core synthesis), no gene assigned.
- UDP-glucose + glucosyl-inner core oligosaccharide lipid A -> UDP + galactosyl-glucosyl-inner core oligosaccharide lipid A in the cytosol. galactosyltransferase I (LPS core synthesis), no gene assigned.
- UDP-glucose + galactosyl-glucosyl-inner core oligosaccharide lipid A -> UDP + glucosyl-galactosyl-glucosyl-inner core oligosaccharide lipid A in the cytosol. glucosyltransferase II (LPS core synthesis), no gene assigned.
- UDP-glucose + glucosyl-galactosyl-glucosyl-inner core oligosaccharide lipid A -> UDP + glucosyl-glucosyl-galactosyl-glucosyl-inner core oligosaccharide lipid A in the cytosol. glucosyltransferase III (LPS core synthesis), no gene assigned.
- ADP-L-glycero-D-manno-heptose + glucosyl-glucosyl-galactosyl-glucosyl-inner core oligosaccharide lipid A -> ADP + core oligosaccharide lipid A in the cytosol. heptosyltransferase IV (LPS core synthesis), no gene assigned.